A KEGG organism pathway
Organism: Streptomyces sp. S6 (Prokaryotes > Bacteria > Actinomycetota > Streptomyces)
Genes are placed on KEGG's reference pathway by orthology. The organism may not use every step.

Reaction sequence 1
(1) Oxaloacetate + Acetyl-CoA => Citrate. Citrate + CoA <=> Acetyl-CoA + H2O + Oxaloacetate (R00351, EC 2.3.3.1, 2.3.3.5). Catalysed by citrate synthase: EQG64_10430, EQG64_20390, EQG64_31805.
(2) Citrate => Isocitrate. Citrate <=> cis-Aconitate + H2O (R01325, EC 4.2.1.3). Catalysed by aconitate hydratase: acnA (EQG64_28490). Then: Isocitrate <=> cis-Aconitate + H2O (R01900, EC 4.2.1.3). Catalysed by aconitate hydratase: acnA. Alternatively: Citrate <=> Isocitrate (R01324, EC 4.2.1.3). Catalysed by aconitate hydratase: acnA.
(3) Isocitrate => 2-Oxoglutarate. Isocitrate + NADP+ <=> Oxalosuccinate + NADPH + H+ (R01899, EC 1.1.1.42). Catalysed by isocitrate dehydrogenase: EQG64_29965. Then: Oxalosuccinate <=> 2-Oxoglutarate + CO2 (R00268, EC 1.1.1.42). Catalysed by isocitrate dehydrogenase: EQG64_29965. Alternatively: Isocitrate + NADP+ <=> 2-Oxoglutarate + CO2 + NADPH + H+ (R00267, EC 1.1.1.42). Catalysed by isocitrate dehydrogenase: EQG64_29965.

Reaction sequence 2 (genes listed for only part of it)
(1) Pyruvate => (S)-2-Acetolactate. (S)-2-Acetolactate + CO2 <=> 2 Pyruvate (R00226, EC 2.2.1.6). Catalysed by acetolactate synthase I/II/III large subunit: EQG64_25880; acetolactate synthase I/III small subunit: ilvN (EQG64_25885).
(2) (S)-2-Acetolactate => 3-Hydroxy-3-methyl-2-oxobutanoic acid. Reaction R05071. No gene is listed for this step.
(3) 3-Hydroxy-3-methyl-2-oxobutanoic acid => (R)-2,3-Dihydroxy-3-methylbutanoate. Reaction R04440. No gene is listed for this step.
(4) (R)-2,3-Dihydroxy-3-methylbutanoate => 3-Methyl-2-oxobutanoic acid. (R)-2,3-Dihydroxy-3-methylbutanoate <=> 3-Methyl-2-oxobutanoic acid + H2O (R04441, EC 4.2.1.9). Catalysed by dihydroxy-acid dehydratase: ilvD (EQG64_14540).
(5) 3-Methyl-2-oxobutanoic acid <=> L-Valine. L-Valine + 2-Oxoglutarate <=> 3-Methyl-2-oxobutanoic acid + L-Glutamate (R01214, EC 2.6.1.42). Catalysed by branched-chain amino acid aminotransferase: EQG64_04265, EQG64_25960.
(6) New starting compound: 2-Oxobutanoate => (S)-2-Aceto-2-hydroxybutanoate. Pyruvate + 2-Oxobutanoate <=> (S)-2-Aceto-2-hydroxybutanoate + CO2 (R08648, EC 2.2.1.6). Catalysed by acetolactate synthase I/II/III large subunit: EQG64_25880; acetolactate synthase I/III small subunit: ilvN.
(7) (S)-2-Aceto-2-hydroxybutanoate => (R)-3-Hydroxy-3-methyl-2-oxopentanoate. Reaction R05069. No gene is listed for this step.
(8) (R)-3-Hydroxy-3-methyl-2-oxopentanoate => (R)-2,3-Dihydroxy-3-methylpentanoate. Reaction R05068. No gene is listed for this step.
(9) (R)-2,3-Dihydroxy-3-methylpentanoate => (S)-3-Methyl-2-oxopentanoic acid. (R)-2,3-Dihydroxy-3-methylpentanoate <=> (S)-3-Methyl-2-oxopentanoic acid + H2O (R05070, EC 4.2.1.9). Catalysed by dihydroxy-acid dehydratase: ilvD.
(10) (S)-3-Methyl-2-oxopentanoic acid <=> L-Isoleucine. L-Isoleucine + 2-Oxoglutarate <=> (S)-3-Methyl-2-oxopentanoic acid + L-Glutamate (R02199, EC 2.6.1.42). Catalysed by branched-chain amino acid aminotransferase: EQG64_04265, EQG64_25960.

Reaction sequence 3 (genes listed for only part of it)
(1) L-Glutamate => N-Acetyl-L-glutamate. Acetyl-CoA + L-Glutamate <=> CoA + N-Acetyl-L-glutamate (R00259, EC 2.3.1.1). Catalysed by amino-acid N-acetyltransferase: EQG64_14650; glutamate N-acetyltransferase / amino-acid N-acetyltransferase: argJ (EQG64_04455).
(2) N-Acetyl-L-glutamate => N-Acetyl-L-glutamate 5-phosphate. ATP + N-Acetyl-L-glutamate <=> ADP + N-Acetyl-L-glutamate 5-phosphate (R02649, EC 2.7.2.8). Catalysed by acetylglutamate kinase: argB (EQG64_04450).
(3) N-Acetyl-L-glutamate 5-phosphate => N-Acetyl-L-glutamate 5-semialdehyde. Reaction R03443. No gene is listed for this step.
(4) N-Acetyl-L-glutamate 5-semialdehyde => N-Acetylornithine. N-Acetylornithine + 2-Oxoglutarate <=> N-Acetyl-L-glutamate 5-semialdehyde + L-Glutamate (R02283, EC 2.6.1.11). Catalysed by acetylornithine/N-succinyldiaminopimelate aminotransferase: EQG64_04445.
(5) N-Acetylornithine => L-Ornithine. N-Acetylornithine + L-Glutamate <=> L-Ornithine + N-Acetyl-L-glutamate (R02282, EC 2.3.1.35). Catalysed by glutamate N-acetyltransferase / amino-acid N-acetyltransferase: argJ.

Further reactions
- L-2-Aminoadipate => LysW-gamma-L-alpha-aminoadipate. L-2-Aminoadipate + alpha-Aminoadipate carrier protein LysW + ATP <=> LysW-gamma-L-alpha-aminoadipate + ADP + Orthophosphate (R09775, EC 6.3.2.43). Catalysed by [lysine-biosynthesis-protein LysW]---L-2-aminoadipate ligase: EQG64_16285.
- (R)-2-Methylmalate => 2-Methylmaleate. (R)-2-Methylmalate <=> 2-Methylmaleate + H2O (R03896, EC 4.2.1.35). Catalysed by 3-isopropylmalate/(R)-2-methylmalate dehydratase small subunit: leuD (EQG64_26275).
- 2-Methylmaleate => D-erythro-3-Methylmalate. 2-Methylmaleate + H2O <=> D-erythro-3-Methylmalate (R03898, EC 4.2.1.35). Catalysed by 3-isopropylmalate/(R)-2-methylmalate dehydratase small subunit: leuD.
- 3-Methyl-2-oxobutanoic acid + Acetyl-CoA => alpha-Isopropylmalate. alpha-Isopropylmalate + CoA <=> Acetyl-CoA + 3-Methyl-2-oxobutanoic acid + H2O (R01213, EC 2.3.3.13). Catalysed by 2-isopropylmalate synthase: leuA (EQG64_09535).
- alpha-Isopropylmalate => 2-Isopropylmaleate. alpha-Isopropylmalate <=> 2-Isopropylmaleate + H2O (R03968, EC 4.2.1.33). Catalysed by 3-isopropylmalate/(R)-2-methylmalate dehydratase small subunit: leuD.
- 2-Isopropylmaleate => (2R,3S)-3-Isopropylmalate. (2R,3S)-3-Isopropylmalate <=> 2-Isopropylmaleate + H2O (R04001, EC 4.2.1.33). Catalysed by 3-isopropylmalate/(R)-2-methylmalate dehydratase small subunit: leuD.
- L-Aspartate => 4-Phospho-L-aspartate. ATP + L-Aspartate <=> ADP + 4-Phospho-L-aspartate (R00480, EC 2.7.2.4). Catalysed by aspartate kinase: EQG64_15400.
- 4-Phospho-L-aspartate => L-Aspartate 4-semialdehyde. L-Aspartate 4-semialdehyde + Orthophosphate + NADP+ <=> 4-Phospho-L-aspartate + NADPH + H+ (R02291, EC 1.2.1.11). Catalysed by aspartate-semialdehyde dehydrogenase: EQG64_10120, EQG64_15395.
- 2-Oxoglutarate <=> L-Glutamate. L-Alanine + 2-Oxoglutarate <=> Pyruvate + L-Glutamate (R00258, EC 2.6.1.2). Catalysed by alanine-synthesizing transaminase: EQG64_06530, EQG64_23050.
- Links 2-Oxoglutarate + L-Phenylalanine and L-Glutamate + Phenylpyruvate. L-Phenylalanine + 2-Oxoglutarate <=> Phenylpyruvate + L-Glutamate (R00694, EC 2.6.1.1). Catalysed by aspartate aminotransferase: EQG64_21335.
- Links 2-Oxoglutarate + L-Tyrosine and L-Glutamate + 3-(4-Hydroxyphenyl)pyruvate. L-Tyrosine + 2-Oxoglutarate <=> 3-(4-Hydroxyphenyl)pyruvate + L-Glutamate (R00734, EC 2.6.1.1). Catalysed by aspartate aminotransferase: EQG64_21335.
- 2-Oxoglutarate => Succinyl-CoA. 2 Reduced ferredoxin + Succinyl-CoA + CO2 + 2 H+ <=> 2 Oxidized ferredoxin + 2-Oxoglutarate + CoA (R01197, EC 1.2.7.11, 1.2.7.3). Catalysed by 2-oxoglutarate/2-oxoacid ferredoxin oxidoreductase subunit alpha: EQG64_21170; 2-oxoglutarate/2-oxoacid ferredoxin oxidoreductase subunit beta: EQG64_21165.
- 2-Oxoadipate <=> L-2-Aminoadipate. L-2-Aminoadipate + 2-Oxoglutarate <=> 2-Oxoadipate + L-Glutamate (R01939, EC 2.6.1.39). Catalysed by 2-aminoadipate transaminase: EQG64_08990.
- Pyruvate => Acetyl-CoA. Pyruvate + CoA + NAD+ <=> Acetyl-CoA + CO2 + NADH + H+ (R00209, EC 1.2.1.104). Catalysed by pyruvate dehydrogenase E1 component: aceE (EQG64_07680), aceE (EQG64_08720).
- Pyruvate => Acetyl-CoA. 2 Reduced ferredoxin + Acetyl-CoA + CO2 + 2 H+ <=> 2 Oxidized ferredoxin + Pyruvate + CoA (R01196, EC 1.2.7.11). Catalysed by 2-oxoglutarate/2-oxoacid ferredoxin oxidoreductase subunit alpha: EQG64_21170; 2-oxoglutarate/2-oxoacid ferredoxin oxidoreductase subunit beta: EQG64_21165.
- 3-Methyl-2-oxobutanoic acid => 2-Methylpropanoyl-CoA. 3-Methyl-2-oxobutanoic acid + CoA + NAD+ <=> 2-Methylpropanoyl-CoA + CO2 + NADH + H+ (R01210, EC 1.2.1.25). Catalysed by 2-oxoisovalerate dehydrogenase E1 component subunit alpha: pdhA (EQG64_16835), EQG64_16920, pdhA (EQG64_25595); 2-oxoisovalerate dehydrogenase E1 component subunit beta: EQG64_16830, EQG64_16915, EQG64_25600; 2-oxoisovalerate dehydrogenase E2 component (dihydrolipoyl transacylase): EQG64_16825.
- 2-Oxobutanoate <=> (S)-2-Aminobutanoate. (S)-2-Aminobutanoate + 2-Oxoglutarate <=> 2-Oxobutanoate + L-Glutamate (R10991, EC 2.6.1.42). Catalysed by branched-chain amino acid aminotransferase: EQG64_04265, EQG64_25960.
- (S)-3-Methyl-2-oxopentanoic acid => (S)-2-Methylbutanoyl-CoA. (S)-3-Methyl-2-oxopentanoic acid + CoA + NAD+ <=> (S)-2-Methylbutanoyl-CoA + CO2 + NADH + H+ (R03171, EC 1.2.1.25). Catalysed by 2-oxoisovalerate dehydrogenase E1 component subunit alpha: pdhA, EQG64_16920; 2-oxoisovalerate dehydrogenase E1 component subunit beta: EQG64_16830, EQG64_16915, EQG64_25600; 2-oxoisovalerate dehydrogenase E2 component (dihydrolipoyl transacylase): EQG64_16825.
- Oxaloacetate <=> L-Aspartate. L-Aspartate + 2-Oxoglutarate <=> Oxaloacetate + L-Glutamate (R00355, EC 2.6.1.1). Catalysed by aspartate aminotransferase: EQG64_21335.
- alpha-Isopropylmalate => (2R,3S)-3-Isopropylmalate. (2R,3S)-3-Isopropylmalate <=> alpha-Isopropylmalate (R10170, EC 4.2.1.33). Catalysed by 3-isopropylmalate/(R)-2-methylmalate dehydratase small subunit: leuD.
- 4-Methyl-2-oxopentanoate <=> L-Leucine. L-Leucine + 2-Oxoglutarate <=> 4-Methyl-2-oxopentanoate + L-Glutamate (R01090, EC 2.6.1.42). Catalysed by branched-chain amino acid aminotransferase: EQG64_04265, EQG64_25960.
- 4-Methyl-2-oxopentanoate => 3-Methylbutanoyl-CoA. 4-Methyl-2-oxopentanoate + CoA + NAD+ <=> 3-Methylbutanoyl-CoA + CO2 + NADH + H+ (R01651, EC 1.2.1.25). Catalysed by 2-oxoisovalerate dehydrogenase E1 component subunit alpha: pdhA, EQG64_16920; 2-oxoisovalerate dehydrogenase E1 component subunit beta: EQG64_16830, EQG64_16915, EQG64_25600; 2-oxoisovalerate dehydrogenase E2 component (dihydrolipoyl transacylase): EQG64_16825.
- L-Alanine <=> Pyruvate. L-Alanine + Glyoxylate <=> Pyruvate + Glycine (R00369, EC 2.6.1.-). Catalysed by 2-aminoadipate transaminase: EQG64_08990.
- Links 2-Oxo-5-methylthiopentanoic acid and Homomethionine. 2-Oxo-5-methylthiopentanoic acid + L-Amino acid <=> Homomethionine + 2-Oxo acid (R08622, EC 2.6.1.-). Catalysed by branched-chain amino acid aminotransferase: EQG64_04265, EQG64_25960.
- Links 2-Oxo-6-methylthiohexanoic acid and Dihomomethionine. 2-Oxo-6-methylthiohexanoic acid + L-Amino acid <=> Dihomomethionine + 2-Oxo acid (R08626, EC 2.6.1.-). Catalysed by branched-chain amino acid aminotransferase: EQG64_04265, EQG64_25960.

This pathway is 2-Oxocarboxylic acid metabolism - Streptomyces sp. S6.
KEGG pathway stry01210
Class: Pathway map

Modules complete in this genome
- Citrate cycle, first carbon oxidation, oxaloacetate => 2-oxoglutarate (M00010)
